# Cardiolipin Biosynthesis CL(18:4(6Z,9Z,12Z,15Z)/22:6(4Z,7Z,10Z,13Z,16Z,19Z)/18:2(9Z,12Z)/16:0) (SMP0255925)

Organism: Homo sapiens
Category: Metabolite Pathway / Metabolic

## Reactions among these elements
1. Dihydroxyacetone phosphate + NADH => Glycerol 3-phosphate + NAD; enzyme: Glycerol-3-phosphate dehydrogenase [NAD(+)], cytoplasmic (GPD1)
2. Stearidonoyl-CoA + Glycerol 3-phosphate => Coenzyme A + LysoPA(18:4(6Z,9Z,12Z,15Z)/0:0); enzyme: Glycerol-3-phosphate acyltransferase (GPAM)
3. LysoPA(18:4(6Z,9Z,12Z,15Z)/0:0) + Docosahexaenoyl-CoA => Coenzyme A + PA(18:4(6Z,9Z,12Z,15Z)/22:6(4Z,7Z,10Z,13Z,16Z,19Z)); enzyme: 1-Acyl-sn-glycerol-3-phosphate acyltransferase epsilon

## Proteins
Glycerol-3-phosphate dehydrogenase [NAD(+)], cytoplasmic (GPD1, P21695); 1-Acyl-sn-glycerol-3-phosphate acyltransferase epsilon (AGPAT5, Q9NUQ2); Phosphatidate cytidylyltransferase 2 (CDS2, O95674); CDP-diacylglycerol--glycerol-3-phosphate 3-phosphatidyltransferase, mitochondrial (PGS1, Q32NB8); Phosphatidylglycerophosphatase and protein-tyrosine phosphatase 1 (PTPMT1, Q8WUK0); Cardiolipin synthase (CRLS1, Q9UJA2); Glycerol-3-phosphate acyltransferase

## Genes in the diagram
GPAM

## Metabolites
CDP-DG(18:2(9Z,12Z)/16:0); Coenzyme A; Cytidine monophosphate; Cytidine triphosphate; Dihydroxyacetone phosphate; Docosahexaenoyl-CoA; Glycerol 3-phosphate; Hydrogen Ion; LysoPA(18:4(6Z,9Z,12Z,15Z)/0:0); NAD; NADH; PA(18:4(6Z,9Z,12Z,15Z)/22:6(4Z,7Z,10Z,13Z,16Z,19Z)); PG(16:0/16:0); Phosphate; Pyrophosphate; Stearidonoyl-CoA; Water

## Description
Cardiolipin (CL) is an important component of the inner mitochondrial membrane where it constitutes about 20% of the total lipid composition. It is essential for the optimal function of numerous enzymes that are involved in mitochondrial energy metabolism (Wikipedia). Cardiolipin biosynthesis occurs mainly in the mitochondria, but there also exists an alternative synthesis route for CDP-diacylglycerol that takes place in the endoplasmic reticulum. This second route may supplement this pathway. All membrane-localized enzymes are coloured dark green in the image. First, dihydroxyacetone phosphate (or glycerone phosphate) from glycolysis is used by the cytosolic enzyme glycerol-3-phosphate dehydrogenase [NAD(+)] to synthesize sn-glycerol 3-phosphate. Second, the mitochondrial outer membrane enzyme glycerol-3-phosphate acyltransferase esterifies an acyl-group to the sn-1 position of sn-glycerol 3-phosphate to form 1-acyl-sn-glycerol 3-phosphate (lysophosphatidic acid or LPA). Third, the enzyme 1-acyl-sn-glycerol-3-phosphate acyltransferase converts LPA into phosphatidic acid (PA or 1,2-diacyl-sn-glycerol 3-phosphate) by esterifying an acyl-group to the sn-2 position of the glycerol backbone. PA is then transferred to the inner mitochondrial membrane to continue cardiolipin synthesis. Fourth, magnesium-dependent phosphatidate cytidylyltransferase catalyzes the conversion of PA into CDP-diacylglycerol. Fifth, CDP-diacylglycerol--glycerol-3-phosphate 3-phosphatidyltransferase synthesizes phosphatidylglycerophosphate (PGP). Sixth, phosphatidylglycerophosphatase and protein-tyrosine phosphatase dephosphorylates PGP to form phosphatidylglycerol (PG). Last, cardiolipin synthase catalyzes the synthesis of cardiolipin by transferring a phosphatidyl group from a second CDP-diacylglycerol to PG. It requires a divalent metal cation cofactor.

## References
PMID 16678169, PMID 21173190, PMID 22409430, PMID 18238778, PMID 24549054, PMID 7772607, PMID 14702039, PMID 17974005